One subsystem of 1572656.0 (lanl/friendlyNets), a genome-scale metabolic model of Ruminococcaceae bacterium CPB6: 3 reactions and 3 genes.
The model file names no subsystems; reactions are grouped by the subsystem or pathway that their identifiers have in BiGG, VMH, KEGG or MetaCyc, so a group may be only a fragment of its pathway.

1. UDP-N-acetylmuramate:L-alanine ligase (ADP-forming), EC 6.3.2.8
   UDP-MurNAc + ATP + L-Alanine -> UDP-N-acetylmuramoyl-L-alanine + ADP + Phosphate + H+  (cytosol)
   Genes: WP_086035251.1

2. UDP-N-acetylmuramoyl-L-alanine:D-glutamate ligase(ADP-forming), EC 6.3.2.9
   D-Glutamate + ATP + UDP-N-acetylmuramoyl-L-alanine -> ADP + Phosphate + H+ + UDP-N-acetylmuramoyl-L-alanyl-D-glutamate  (cytosol)
   Genes: WP_086036784.1

3. glutamate racemase, EC 5.1.1.3
   L-Glutamate <-> D-Glutamate  (cytosol)
   Genes: WP_086036561.1

Subsystem: D-Glutamine and D-glutamate metabolism